tyrosine degradation I in an organism or community that the file does not name
Subsystem of Oxford Tomato Core Model (ljs1002/Shameer-et-al-Predicting-metabolism-during-growth-by-osmotic-cell-expansion), a genome-scale metabolic model of an organism or community that the file does not name. It holds 5 reactions.

reaction | equation | compartment | EC | gene rule | PMID
TYROSINE-AMINOTRANSFERASE-RXN:Tyrosine aminotransferase | 2-KETOGLUTARATE + L-Tyrosine <=> 0.53 P-HYDROXY-PHENYLPYRUVATE + 0.53 H+ + L-Glutamate + 0.47 P-HYDROXY-PHENYLPYRUVATE | cytoplasm | 2.6.1.5 | - | -
4-HYDROXYPHENYLPYRUVATE-DIOXYGENASE-RXN:NIL | 0.53 P-HYDROXY-PHENYLPYRUVATE + 0.47 P-HYDROXY-PHENYLPYRUVATE + OXYGEN-MOLECULE => 0.39 H+ + CARBON-DIOXIDE + 0.92 Homogentisate + 0.08 HOMOGENTISATE | cytoplasm | 1.13.11.27 | - | -
HOMOGENTISATE-12-DIOXYGENASE-RXN:Homogentisate 1,2-dioxygenase | 0.08 HOMOGENTISATE + OXYGEN-MOLECULE + 0.92 Homogentisate => 4-MALEYL-ACETOACETATE + 0.08 H+ | cytoplasm | 1.13.11.5 | - | -
MALEYLACETOACETATE-ISOMERASE-RXN:Maleylacetoacetate isomerase | 4-MALEYL-ACETOACETATE => 4-FUMARYL-ACETOACETATE | cytoplasm | 5.2.1.2 | - | -
FUMARYLACETOACETASE-RXN:Fumarylacetoacetase | H2O + 4-FUMARYL-ACETOACETATE => Fumarate + ACETOACETATE + H+ | cytoplasm | 3.7.1.2 | - | -